Glutathione metabolism in an organism or community that the file does not name
Subsystem of Ochrobactrum_A_rhizosphaerae_MAG_02_testmultiplegenomes (TheMEMOLab/SalmonMicrobialGenomeAtlas_SMGA), a genome-scale metabolic model of an organism or community that the file does not name. It holds 5 reactions and 10 genes.
The model file names no subsystems; reactions are grouped by the subsystem or pathway that their identifiers have in BiGG, VMH, KEGG or MetaCyc, so a group may be only a fragment of its pathway.

1. glutathione NADP plus oxidoreductase (R_rxn00086), EC 1.6.4.2, 1.8.1.7
   NADP+ + 2 Reduced glutathione <=> H+ + NADPH + Oxidized glutathione  (cytosol)
   Genes: Ochrobactrum_A_rhizosphaerae_MAG_02__testmultiplegenomes.RAST.CDS.2238

2. glutathione gamma glutamylaminopeptidase (R_rxn00350), EC 2.3.2.2, 3.4.19.13
   H2O + Reduced glutathione <=> L-Glutamate + Cys Gly  (cytosol)
   Genes: Ochrobactrum_A_rhizosphaerae_MAG_02__testmultiplegenomes.RAST.CDS.1030

3. L cysteinylglycine dipeptidase (R_rxn00650), EC 3.4.11.1, 3.4.11.2, 3.4.11.23
   H2O + Cys Gly <=> Glycine + L-Cysteine  (cytosol)
   Genes: (Ochrobactrum_A_rhizosphaerae_MAG_02__testmultiplegenomes.RAST.CDS.2989 or Ochrobactrum_A_rhizosphaerae_MAG_02__testmultiplegenomes.RAST.CDS.713) or Ochrobactrum_A_rhizosphaerae_MAG_02__testmultiplegenomes.RAST.CDS.1394 or (Ochrobactrum_A_rhizosphaerae_MAG_02__testmultiplegenomes.RAST.CDS.1818 or Ochrobactrum_A_rhizosphaerae_MAG_02__testmultiplegenomes.RAST.CDS.1536) or Ochrobactrum_A_rhizosphaerae_MAG_02__testmultiplegenomes.RAST.CDS.2479

4. L glutamate L cysteine gamma ligase ADP forming (R_rxn00646), EC 6.3.2.2
   ATP + L-Glutamate + L-Cysteine => H+ + ADP + Phosphate + Gamma-L-Glutamyl-L-cysteine  (cytosol)
   Genes: Ochrobactrum_A_rhizosphaerae_MAG_02__testmultiplegenomes.RAST.CDS.1005

5. gamma L glutamyl L cysteine glycine ligase ADP forming (R_rxn00351), EC 6.3.2.3
   ATP + Glycine + Gamma-L-Glutamyl-L-cysteine => H+ + ADP + Phosphate + Reduced glutathione  (cytosol)
   Genes: Ochrobactrum_A_rhizosphaerae_MAG_02__testmultiplegenomes.RAST.CDS.3421